One subsystem of GCA_014931415.1 (dienerlab/2026_strain_course), a genome-scale metabolic model of an organism or community that the file does not name: 5 reactions and 4 genes.

reaction | equation | compartment | EC | gene rule | PMID
5-phosphoribosylamine:diphosphate phospho-alpha-D-ribosyltransferase (glutamate-amidating) | H2O + PRPP + L-Glutamine -> PPi + H+ + L-Glutamate + 5-Phosphoribosylamine | cytosol | 2.4.2.14 | CP063121_1_1375 | -
5-Phospho-D-ribosylamine:glycine ligase (ADP-forming) | ATP + Glycine + 5-Phosphoribosylamine -> Phosphate + H+ + ADP + GAR | cytosol | 6.3.4.13 | CP063121_1_108 | -
glycinamide ribonucleotide transformylase | ATP + Formate + GAR -> Phosphate + H+ + ADP + N-Formyl-GAR | cytosol | 6.3.1.21 | CP063121_1_492 | -
5'-Phosphoribosylformylglycinamide:L-glutamine amido-ligase (ADP-forming) | H2O + ATP + L-Glutamine + N-Formyl-GAR -> Phosphate + H+ + ADP + L-Glutamate + 5'-Phosphoribosylformylglycinamidine | cytosol | 6.3.5.3 | - | -
2-(Formamido)-N1-(5-phosphoribosyl)acetamidine cyclo-ligase (ADP-forming) | ATP + 5'-Phosphoribosylformylglycinamidine -> Phosphate + H+ + ADP + AIR | cytosol | 6.3.3.1 | CP063121_1_944 | -

Genes: CP063121_1_1375, CP063121_1_108, CP063121_1_944, CP063121_1_492

Subsystem: 5-aminoimidazole ribonucleotide biosynthesis II